Homologous recombination - Lactobacillus helveticus H10
KEGG pathway lhl03440
Organism: Lactobacillus helveticus H10 (Prokaryotes > Bacteria > Bacilli > Lactobacillus)
The steps and any description are KEGG's general ones. This genome's genes are matched to them by orthology.
Class: Genetic Information Processing > Replication and repair

Homologous recombination (HR) is essential for the accurate repair of DNA double-strand breaks (DSBs), potentially lethal lesions. HR takes place in the late S-G2 phase of the cell cycle and involves the generation of a single-stranded region of DNA, followed by strand invasion, formation of a Holliday junction, DNA synthesis using the intact strand as a template, branch migration and resolution. It is investigated that RecA/Rad51 family proteins play a central role. The breast cancer susceptibility protein Brca2 and the RecQ helicase BLM (Bloom syndrome mutated) are tumor suppressors that maintain genome integrity, at least in part, through HR.

Genes:
* LBHH_0020: Replicative DNA helicase DnaB [K02314; EC 5.6.2.3]
* LBHH_0864: DNA primase [K02316; EC 2.7.7.101]
* LBHH_0560: DNA polymerase I [K02335; EC 2.7.7.7]
* LBHH_1154: DNA-directed DNA polymerase III alpha subunit [K02337; EC 2.7.7.7]
* LBHH_0002: DNA polymerase III Beta chain [K02338; EC 2.7.7.7]
* LBHH_1266: DNA-directed DNA polymerase III delta subunit [K02340; EC 2.7.7.7]
* LBHH_0360: DNA polymerase III, delta subunit [K02341; EC 2.7.7.7]
* LBHH_1409: DNA polymerase III alpha chain [K02342; EC 2.7.7.7]
* LBHH_1667: DNA polymerase III [K02342; EC 2.7.7.7]
* LBHH_0354: DNA polymerase III [K02343; EC 2.7.7.7]
* LBHH_0008: Single-stranded DNA-binding protein [K03111]
* traI (LBHH_p0011): DNA topoisomerase [K03169; EC 5.6.2.1]
* LBHH_0564: replication initiation and membrane attachment protein [K03346]
* ruvA (LBHH_0390): Holliday junction ATP-dependent DNA helicase ruvA [K03550]
* ruvB (LBHH_0391): Holliday junction ATP-dependent DNA helicase ruvB [K03551; EC 5.6.2.4]
* recA (LBHH_1447): Recombinase A [K03553]
* recX (LBHH_1479): Regulatory protein RecX [K03565]
* LBHH_1279: Exodeoxyribonuclease V alpha chain [K03581; EC 3.1.11.5]
* LBHH_0861: DNA repair protein recO [K03584]
* recF (LBHH_0004): DNA replication and repair protein recF [K03629]
* LBHH_0755: RecN ATPase involved in DNA repair [K03631]
* LBHH_1110: ATP-dependent DNA helicase RecQ [K03654; EC 5.6.2.4]
* LBHH_0771: DNA helicase RecG [K03655; EC 5.6.2.4]
* LBHH_1587: ATP-dependent DNA helicase PcrA [K03657; EC 5.6.2.4]
* LBHH_1704: ATP-dependent helicase [K03657; EC 5.6.2.4]
* recU (LBHH_0893): Holliday junction resolvase recU [K03700]
* LBHH_0811: DNA polymerase subunit III [K03763; EC 2.7.7.7]
* LBHH_0759: Primosomal protein N' (ATP-dependent helicase priA) (Replication factor Y) [K04066; EC 5.6.2.4]
* recR (LBHH_0356): Recombination protein recR [K06187]
* LBHH_0829: Single-stranded-DNA-specific exonuclease RecJ [K07462; EC 3.1.-.-]
* LBHH_0565: primosomal protein DnaI [K11144]
* LBHH_0886: ATP-dependent helicase/nuclease subunit A [K16898; EC 5.6.2.4, 3.1.-.-]
* LBHH_0885: ATP-dependent helicase/deoxyribonuclease subunit B [K16899; EC 5.6.2.4, 3.1.-.-]
